A KEGG organism pathway
Organism: Acetobacter pasteurianus IFO 3283-01-42C (Prokaryotes > Bacteria > Alphaproteobacteria > Acetobacter)
The steps and any description are KEGG's general ones. This genome's genes are matched to them by orthology.

## Reaction sequence 1
(1) 3-Phospho-D-glycerate => 3-Phosphonooxypyruvate. 3-Phospho-D-glycerate + NAD+ <=> 3-Phosphonooxypyruvate + NADH + H+ (R01513, EC 1.1.1.95). Catalysed by D-3-phosphoglycerate dehydrogenase / 2-oxoglutarate reductase: APA42C_11910.
(2) 3-Phosphonooxypyruvate => O-Phospho-L-serine. O-Phospho-L-serine + 2-Oxoglutarate <=> 3-Phosphonooxypyruvate + L-Glutamate (R04173, EC 2.6.1.52). Catalysed by phosphoserine aminotransferase: APA42C_00230.
(3) O-Phospho-L-serine => L-Serine. O-Phospho-L-serine + H2O <=> L-Serine + Orthophosphate (R00582, EC 3.1.3.3). Catalysed by phosphoserine phosphatase: APA42C_19290.

## Further reactions
Glycine => L-Serine. 5,10-Methylenetetrahydrofolate + Glycine + H2O <=> Tetrahydrofolate + L-Serine (R00945, EC 2.1.2.1). Catalysed by glycine hydroxymethyltransferase: APA42C_19360.
D-Glycerate => 2-Phospho-D-glycerate. D-Glycerate + ATP <=> 2-Phospho-D-glycerate + ADP (R08572, EC 2.7.1.165). Catalysed by glycerate 2-kinase: APA42C_00840, APA42C_05700.
2-Phospho-D-glycerate <=> Phosphoenolpyruvate. 2-Phospho-D-glycerate <=> Phosphoenolpyruvate + H2O (R00658, EC 4.2.1.11). Catalysed by enolase 1/2/3: APA42C_10980.
Phosphoenolpyruvate => Oxaloacetate. Orthophosphate + Oxaloacetate <=> H2O + Phosphoenolpyruvate + CO2 (R00345, EC 4.1.1.31). Catalysed by phosphoenolpyruvate carboxylase: APA42C_16650.
Acetate <=> Acetyl phosphate. ATP + Acetate <=> ADP + Acetyl phosphate (R00315, EC 2.7.2.1). Catalysed by acetate kinase: APA42C_14700.
Acetyl phosphate <=> Acetyl-CoA. Acetyl-CoA + Orthophosphate <=> CoA + Acetyl phosphate (R00230, EC 2.3.1.8). Catalysed by phosphate acetyltransferase: APA42C_14710.
Acetate <=> Acetyl-CoA. ATP + Acetate + CoA <=> AMP + Diphosphate + Acetyl-CoA (R00235, EC 6.2.1.1). Catalysed by acetyl-CoA synthetase: APA42C_03620, APA42C_07080.
Glycerone phosphate <=> D-Fructose 1,6-bisphosphate. D-Fructose 1,6-bisphosphate <=> Glycerone phosphate + D-Glyceraldehyde 3-phosphate (R01068, EC 4.1.2.13). Catalysed by fructose-bisphosphate aldolase, class I: APA42C_02600.
D-Fructose 1,6-bisphosphate => D-Fructose 6-phosphate. D-Fructose 1,6-bisphosphate + H2O <=> D-Fructose 6-phosphate + Orthophosphate (R00762, EC 3.1.3.11). Catalysed by fructose-1,6-bisphosphatase II / sedoheptulose-1,7-bisphosphatase: APA42C_21350.
L-Serine => 5,10-Methylenetetrahydromethanopterin. L-Serine + 5,6,7,8-Tetrahydromethanopterin <=> 5,10-Methylenetetrahydromethanopterin + Glycine + H2O (R09099, EC 2.1.2.1). Catalysed by glycine hydroxymethyltransferase: APA42C_19360.
2-Phospho-D-glycerate <=> 3-Phospho-D-glycerate (R01518, EC 5.4.2.12). Catalysed by 2,3-bisphosphoglycerate-independent phosphoglycerate mutase: APA42C_09840.
Formate => CO2. Formate + NAD+ <=> H+ + CO2 + NADH (R00519, EC 1.17.1.9). Catalysed by formate dehydrogenase major subunit: APA42C_14860; formate dehydrogenase iron-sulfur subunit: APA42C_14850; formate dehydrogenase subunit gamma: APA42C_14840.
Methylamine => Formaldehyde. Methylamine + H2O + 2 Amicyanin <=> Formaldehyde + Ammonia + 2 Reduced amicyanin + 2 H+ (R00606, EC 1.4.9.1). Catalysed by methylamine dehydrogenase light chain: APA42C_04570; methylamine dehydrogenase heavy chain: APA42C_04540.
S-(Hydroxymethyl)glutathione => S-Formylglutathione. S-(Hydroxymethyl)glutathione + NAD+ <=> S-Formylglutathione + NADH + H+ (R06983, EC 1.1.1.284). Catalysed by S-(hydroxymethyl)glutathione dehydrogenase / alcohol dehydrogenase: APA42C_12700.
S-Formylglutathione => Formate. S-Formylglutathione + H2O <=> Formate + Glutathione (R00527, EC 3.1.2.12). Catalysed by S-formylglutathione hydrolase: APA42C_10150.

Name of this pathway: Methane metabolism - Acetobacter pasteurianus IFO 3283-01-42C
KEGG pathway apw00680
Class: Metabolism > Energy metabolism

Methane is metabolized principally by methanotrophs and methanogens in the global carbon cycle. Methanotrophs consume methane as the only source of carbon, while methanogens produce methane as a metabolic byproduct. Methylotrophs, which are microorganisms that can obtain energy for growth by oxidizing one-carbon compounds, such as methanol and methane, are situated between methanotrophs and methanogens. Methanogens can obtain energy for growth by converting a limited number of substrates to methane under anaerobic conditions. Three types of methanogenic pathways are known: CO2 to methane, methanol to methane, and acetate to methane. Methanogens use 2-mercaptoethanesulfonate (CoM; coenzyme M) as the terminal methyl carrier in methanogenesis and have four enzymes for CoM biosynthesis. Coenzyme B-Coenzyme M heterodisulfide reductase (Hdr), requiring for the final reaction steps of methanogenic pathway, is divided into two types: cytoplasmic HdrABC in most methanogens and membrane-bound HdrED in Methanosarcina species. In methanotrophs and methyltrophs methane is oxidized to form formaldehyde, which is at the diverging point for further oxidation to CO2 for energy source and assimilation for biosynthesis. There are three pathways that convert formaldehyde to C2 or C3 compounds: serine pathway, ribulose monophosphate pathway, and xylulose monophosphate pathway. The first two pathways are found in prokaryotes and the third is found in yeast. As a special case of methylotrophs, various amines can be used as carbon sources in trimethylamine metabolism.

## Modules complete in this genome
Serine biosynthesis, glycerate-3P => serine (M00020)
